EMBL GEMs Rhizobium leguminosarum OV483: Pyruvate metabolism
Organism: Rhizobium leguminosarum OV483
8 reactions and 11 genes.
The model file names no subsystems; reactions are grouped by the subsystem or pathway that their identifiers have in BiGG, VMH, KEGG or MetaCyc, so a group may be only a fragment of its pathway.

reaction | equation | compartment | EC | gene rule | PMID
Acetate kinase | Acetate + ATP <-> Acetyl phosphate + ADP | cytosol | 2.7.2.15 | WP_037061937.1 or WP_037065864.1 | -
Phosphotransacetylase | Acetyl-CoA + Phosphate <-> Acetyl phosphate + CoA | cytosol | 2.3.1.8 | WP_037065862.1 | -
Acetyl-CoA synthetase | Acetate + ATP + CoA -> Acetyl-CoA + AMP + Diphosphate | cytosol | 6.2.1.1 | WP_037064627.1 or WP_037067318.1 | -
Lactate racemase | L-Lactate <-> D-Lactate | cytosol | 5.1.2.1 | - | -
D-Lactaldehyde NAD+ oxidoreductase (glutathione-formylating) | Reduced glutathione + D-Lactaldehyde + NAD+ <-> H+ + (R)-S-Lactoylglutathione + NADH | cytosol | - | WP_037066314.1 | -
Oxaloacetate decarboxylase | H+ + Oxaloacetate -> CO2 + Pyruvate | cytosol | 4.1.1.3 | WP_037069702.1 | -
Alcohol dehydrogenase  reverse rxn  acetaldehyde   ethanol | Acetaldehyde + H+ + NADH -> Ethanol + NAD+ | cytosol | 1.1.1.71 | WP_037062256.1 or WP_037064362.1 or WP_037065858.1 | -
Alcohol dehydrogenase (ethanol) | Ethanol + NAD+ <-> Acetaldehyde + H+ + NADH | cytosol | 1.1.1.71 | WP_037062256.1 or WP_037064362.1 or WP_037065022.1 or WP_037065858.1 or WP_037066314.1 | -

Genes: WP_037061937.1, WP_037065864.1, WP_037064627.1, WP_037067318.1, WP_037062256.1, WP_037064362.1, WP_037065858.1, WP_037065022.1, WP_037066314.1, WP_037069702.1, WP_037065862.1